flavin biosynthesis II (archaea) in an organism or community that the file does not name
Subsystem of filtered-Reactions.tbl (DriesClose/Validation-PaRMMoSaHN), a genome-scale metabolic model of an organism or community that the file does not name. It holds 6 reactions and 5 genes.

- ATP + FMN <-> PPi + FAD in the cytosol. ATP:FMN adenylyltransferase (EC 2.7.7.2), encoded by HFBJIN_06775.
- H2O + H+ + 2,5-Diamino-6-(5'-phosphoribosylamino)-4-pyrimidineone -> NH3 + 5-Amino-6--5-phosphoribosylaminouracil in the cytosol. 2,5-Diamino-6-hydroxy-4-(5-phosphoribosylamino)-pyrimidine 2-aminohydrolase (EC 3.5.4.26), encoded by HFBJIN_06865.
- D-Ribulose5-phosphate -> H+ + Formate + 3-4-dihydroxy-2-butanone4-phosphate in the cytosol. D-ribulose 5-phosphate formate-lyase (L-3,4-dihydroxybutan-2-one 4-phosphate-forming) (EC 4.1.99.12), encoded by HFBJIN_06875.
- 4--1-D-Ribitylamino-5-aminouracil + 3-4-dihydroxy-2-butanone4-phosphate <-> 2 H2O + Phosphate + H+ + 6-7-Dimethyl-8--1-D-ribityllumazine in the cytosol. 5-amino-6-(D-ribitylamino)uracil butanedionetransferase (EC 2.5.1.78), encoded by HFBJIN_06880.
- H+ + 2 6-7-Dimethyl-8--1-D-ribityllumazine -> Riboflavin + 4--1-D-Ribitylamino-5-aminouracil in the cytosol. 6,7-Dimethyl-8-(1-D-ribityl)lumazine:6,7-dimethyl-8-(1-D-ribityl)lumazine 2,3-butanediyltransferase (EC 2.5.1.9), encoded by HFBJIN_06870.
- H2O + H+ + 2,5-diamino-6-ribitylamino-4(3H)-pyrimidinone 5'-phosphate -> NH3 + 5-Amino-6--5-phosphoribitylaminouracil in the cytosol. 2,5-diamino-6-ribitylamino-4(3H)-pyrimidinone 5'-phosphate deaminase (EC 3.5.4.26), encoded by HFBJIN_06865.

Genes: HFBJIN_06870, HFBJIN_06775, HFBJIN_06865, HFBJIN_06880, HFBJIN_06875